Pathway: Glycerolipid metabolism - Haemophilus influenzae KR494 (serotype f)
KEGG pathway hik00561
Organism: Haemophilus influenzae KR494 (serotype f) (Prokaryotes > Bacteria > other Gammaproteobacteria > Haemophilus)
Projected from a reference pathway through KEGG orthologs, so not all of it need apply to this organism.
Class: Metabolism > Lipid metabolism

[Reactions]
* sn-Glycerol 3-phosphate => 1-Acyl-sn-glycerol 3-phosphate. sn-Glycerol 3-phosphate + Acyl-CoA <=> 1-Acyl-sn-glycerol 3-phosphate + CoA (R00851, EC 2.3.1.15). Catalysed by glycerol-3-phosphate O-acyltransferase: plsB (HifGL_000181).
* 1-Acyl-sn-glycerol 3-phosphate => Phosphatidate. Phosphatidate + CoA <=> 1-Acyl-sn-glycerol 3-phosphate + Acyl-CoA (R02241, EC 2.3.1.51). Catalysed by 1-acyl-sn-glycerol-3-phosphate acyltransferase: plsC (HifGL_000165).
* Glycerol => sn-Glycerol 3-phosphate. ATP + Glycerol <=> ADP + sn-Glycerol 3-phosphate (R00847, EC 2.7.1.30). Catalysed by glycerol kinase: glpK (HifGL_000394), HifGL_000396.
* Acyl phosphate + sn-Glycerol 3-phosphate => 1-Acyl-sn-glycerol 3-phosphate. Acyl phosphate + sn-Glycerol 3-phosphate <=> 1-Acyl-sn-glycerol 3-phosphate + Orthophosphate (R12241, EC 2.3.1.275). Catalysed by acyl phosphate:glycerol-3-phosphate acyltransferase: plsY (HifGL_000006).
* 1,2-Diacyl-sn-glycerol => Phosphatidate. ATP + 1,2-Diacyl-sn-glycerol <=> ADP + Phosphatidate (R02240, EC 2.7.1.107). Catalysed by diacylglycerol kinase (ATP): dgkA (HifGL_000110).
* D-Glycerate => 2-Phospho-D-glycerate. D-Glycerate + ATP <=> 2-Phospho-D-glycerate + ADP (R08572, EC 2.7.1.165). Catalysed by glycerate 2-kinase: glxK (HifGL_000851).
